Pathway: Metabolic pathways - Acinetobacter seifertii (part 1 of 8)
KEGG pathway asei01100
Organism: Acinetobacter seifertii (Prokaryotes > Bacteria > other Gammaproteobacteria > Acinetobacter)
The steps and any description are KEGG's general ones. This genome's genes are matched to them by orthology.
Class: Pathway map

Fatty acid biosynthesis, elongation (module M00083, complete in this genome)
Step 1: Acetyl-[acyl-carrier protein] + Malonyl-[acyl-carrier protein] <=> Acetoacetyl-[acp]. Acetyl-[acyl-carrier protein] + Malonyl-[acyl-carrier protein] <=> Acetoacetyl-[acp] + CO2 + Acyl-carrier protein (R04355, EC 2.3.1.41). Catalysed by 3-oxoacyl-[acyl-carrier-protein] synthase I: I8T81_14715, I8T81_18315.
Step 2: Acetoacetyl-[acp] <=> (3R)-3-Hydroxybutanoyl-[acyl-carrier protein]. (3R)-3-Hydroxybutanoyl-[acyl-carrier protein] + NADP+ <=> Acetoacetyl-[acp] + NADPH + H+ (R04533, EC 1.1.1.100). Catalysed by 3-oxoacyl-[acyl-carrier protein] reductase: I8T81_07490, I8T81_08465, I8T81_08475, I8T81_08720, I8T81_11485, I8T81_12410, I8T81_12570, fabG (I8T81_14930).
Step 3: (3R)-3-Hydroxybutanoyl-[acyl-carrier protein] <=> But-2-enoyl-[acyl-carrier protein]. (3R)-3-Hydroxybutanoyl-[acyl-carrier protein] <=> But-2-enoyl-[acyl-carrier protein] + H2O (R04428, EC 4.2.1.59). Catalysed by 3-hydroxyacyl-[acyl-carrier-protein] dehydratase: fabZ (I8T81_07880).
Step 4: But-2-enoyl-[acyl-carrier protein] <=> Butyryl-[acp]. Butyryl-[acp] + NAD+ <=> But-2-enoyl-[acyl-carrier protein] + NADH + H+ (R04429, EC 1.3.1.9). Catalysed by enoyl-[acyl-carrier protein] reductase I: I8T81_16155. Alternatively: Butyryl-[acp] + NADP+ <=> But-2-enoyl-[acyl-carrier protein] + NADPH + H+ (R04430, EC 1.3.1.10). Catalysed by enoyl-[acyl-carrier protein] reductase I: I8T81_16155.
Step 5: Butyryl-[acp] + Malonyl-[acyl-carrier protein] <=> 3-Oxohexanoyl-[acp]. Butyryl-[acp] + Malonyl-[acyl-carrier protein] <=> 3-Oxohexanoyl-[acp] + CO2 + Acyl-carrier protein (R04952, EC 2.3.1.41). Catalysed by 3-oxoacyl-[acyl-carrier-protein] synthase I: I8T81_14715, I8T81_18315.
Step 6: 3-Oxohexanoyl-[acp] <=> (3R)-3-Hydroxyhexanoyl-[acyl-carrier protein]. (3R)-3-Hydroxyhexanoyl-[acyl-carrier protein] + NADP+ <=> 3-Oxohexanoyl-[acp] + NADPH + H+ (R04953, EC 1.1.1.100). Catalysed by 3-oxoacyl-[acyl-carrier protein] reductase: I8T81_07490, I8T81_08465, I8T81_08475, I8T81_08720, I8T81_11485, I8T81_12410, I8T81_12570, fabG.
Step 7: (3R)-3-Hydroxyhexanoyl-[acyl-carrier protein] <=> trans-Hex-2-enoyl-[acp]. (3R)-3-Hydroxyhexanoyl-[acyl-carrier protein] <=> trans-Hex-2-enoyl-[acp] + H2O (R04954, EC 4.2.1.59). Catalysed by 3-hydroxyacyl-[acyl-carrier-protein] dehydratase: fabZ.
Step 8: trans-Hex-2-enoyl-[acp] <=> Hexanoyl-[acp]. Hexanoyl-[acp] + NAD+ <=> trans-Hex-2-enoyl-[acp] + NADH + H+ (R04955, EC 1.3.1.9). Catalysed by enoyl-[acyl-carrier protein] reductase I: I8T81_16155. Alternatively: Hexanoyl-[acp] + NADP+ <=> trans-Hex-2-enoyl-[acp] + NADPH + H+ (R04956, EC 1.3.1.10). Catalysed by enoyl-[acyl-carrier protein] reductase I: I8T81_16155.
Step 9: Hexanoyl-[acp] + Malonyl-[acyl-carrier protein] <=> 3-Oxooctanoyl-[acp]. Hexanoyl-[acp] + Malonyl-[acyl-carrier protein] <=> 3-Oxooctanoyl-[acp] + CO2 + Acyl-carrier protein (R04957, EC 2.3.1.41). Catalysed by 3-oxoacyl-[acyl-carrier-protein] synthase I: I8T81_14715, I8T81_18315.
Step 10: 3-Oxooctanoyl-[acp] <=> (3R)-3-Hydroxyoctanoyl-[acyl-carrier protein]. (3R)-3-Hydroxyoctanoyl-[acyl-carrier protein] + NADP+ <=> 3-Oxooctanoyl-[acp] + NADPH + H+ (R04536, EC 1.1.1.100). Catalysed by 3-oxoacyl-[acyl-carrier protein] reductase: I8T81_07490, I8T81_08465, I8T81_08475, I8T81_08720, I8T81_11485, I8T81_12410, I8T81_12570, fabG.
Step 11: (3R)-3-Hydroxyoctanoyl-[acyl-carrier protein] <=> trans-Oct-2-enoyl-[acp]. (3R)-3-Hydroxyoctanoyl-[acyl-carrier protein] <=> trans-Oct-2-enoyl-[acp] + H2O (R04537, EC 4.2.1.59). Catalysed by 3-hydroxyacyl-[acyl-carrier-protein] dehydratase: fabZ.
Step 12: trans-Oct-2-enoyl-[acp] <=> Octanoyl-[acp]. Octanoyl-[acp] + NAD+ <=> trans-Oct-2-enoyl-[acp] + NADH + H+ (R04958, EC 1.3.1.9). Catalysed by enoyl-[acyl-carrier protein] reductase I: I8T81_16155. Alternatively: Octanoyl-[acp] + NADP+ <=> trans-Oct-2-enoyl-[acp] + NADPH + H+ (R04959, EC 1.3.1.10). Catalysed by enoyl-[acyl-carrier protein] reductase I: I8T81_16155.
Step 13: Octanoyl-[acp] + Malonyl-[acyl-carrier protein] <=> 3-Oxodecanoyl-[acp]. Octanoyl-[acp] + Malonyl-[acyl-carrier protein] <=> 3-Oxodecanoyl-[acp] + CO2 + Acyl-carrier protein (R04960, EC 2.3.1.41). Catalysed by 3-oxoacyl-[acyl-carrier-protein] synthase I: I8T81_14715, I8T81_18315.
Step 14: 3-Oxodecanoyl-[acp] <=> (3R)-3-Hydroxydecanoyl-[acyl-carrier protein]. (3R)-3-Hydroxydecanoyl-[acyl-carrier protein] + NADP+ <=> 3-Oxodecanoyl-[acp] + NADPH (R04534, EC 1.1.1.100). Catalysed by 3-oxoacyl-[acyl-carrier protein] reductase: I8T81_07490, I8T81_08465, I8T81_08475, I8T81_08720, I8T81_11485, I8T81_12410, I8T81_12570, fabG.
Step 15: (3R)-3-Hydroxydecanoyl-[acyl-carrier protein] <=> trans-Dec-2-enoyl-[acp]. (3R)-3-Hydroxydecanoyl-[acyl-carrier protein] <=> trans-Dec-2-enoyl-[acp] + H2O (R04535, EC 4.2.1.59). Catalysed by 3-hydroxyacyl-[acyl-carrier-protein] dehydratase: fabZ.
Step 16: trans-Dec-2-enoyl-[acp] <=> Decanoyl-[acp]. Decanoyl-[acp] + NAD+ <=> trans-Dec-2-enoyl-[acp] + NADH + H+ (R04961, EC 1.3.1.9). Catalysed by enoyl-[acyl-carrier protein] reductase I: I8T81_16155. Alternatively: Decanoyl-[acp] + NADP+ <=> trans-Dec-2-enoyl-[acp] + NADPH + H+ (R04962, EC 1.3.1.10). Catalysed by enoyl-[acyl-carrier protein] reductase I: I8T81_16155.
Step 17: Decanoyl-[acp] + Malonyl-[acyl-carrier protein] <=> 3-Oxododecanoyl-[acp]. Decanoyl-[acp] + Malonyl-[acyl-carrier protein] <=> 3-Oxododecanoyl-[acp] + CO2 + Acyl-carrier protein (R04963, EC 2.3.1.41). Catalysed by 3-oxoacyl-[acyl-carrier-protein] synthase I: I8T81_14715, I8T81_18315.
Step 18: 3-Oxododecanoyl-[acp] <=> (3R)-3-Hydroxydodecanoyl-[acyl-carrier protein]. (3R)-3-Hydroxydodecanoyl-[acyl-carrier protein] + NADP+ <=> 3-Oxododecanoyl-[acp] + NADPH + H+ (R04964, EC 1.1.1.100). Catalysed by 3-oxoacyl-[acyl-carrier protein] reductase: I8T81_07490, I8T81_08465, I8T81_08475, I8T81_08720, I8T81_11485, I8T81_12410, I8T81_12570, fabG.
Step 19: (3R)-3-Hydroxydodecanoyl-[acyl-carrier protein] <=> trans-Dodec-2-enoyl-[acp]. (3R)-3-Hydroxydodecanoyl-[acyl-carrier protein] <=> trans-Dodec-2-enoyl-[acp] + H2O (R04965, EC 4.2.1.59). Catalysed by 3-hydroxyacyl-[acyl-carrier-protein] dehydratase: fabZ.
Step 20: trans-Dodec-2-enoyl-[acp] <=> Dodecanoyl-[acyl-carrier protein]. Dodecanoyl-[acyl-carrier protein] + NAD+ <=> trans-Dodec-2-enoyl-[acp] + NADH + H+ (R04724, EC 1.3.1.9). Catalysed by enoyl-[acyl-carrier protein] reductase I: I8T81_16155. Alternatively: Dodecanoyl-[acyl-carrier protein] + NADP+ <=> trans-Dodec-2-enoyl-[acp] + NADPH + H+ (R04725, EC 1.3.1.10). Catalysed by enoyl-[acyl-carrier protein] reductase I: I8T81_16155.
Step 21: Dodecanoyl-[acyl-carrier protein] + Malonyl-[acyl-carrier protein] <=> 3-Oxotetradecanoyl-[acp]. Dodecanoyl-[acyl-carrier protein] + Malonyl-[acyl-carrier protein] <=> 3-Oxotetradecanoyl-[acp] + CO2 + Acyl-carrier protein (R04726, EC 2.3.1.41). Catalysed by 3-oxoacyl-[acyl-carrier-protein] synthase I: I8T81_14715, I8T81_18315.
Step 22: 3-Oxotetradecanoyl-[acp] <=> (3R)-3-Hydroxytetradecanoyl-[acyl-carrier protein]. (3R)-3-Hydroxytetradecanoyl-[acyl-carrier protein] + NADP+ <=> 3-Oxotetradecanoyl-[acp] + NADPH + H+ (R04566, EC 1.1.1.100). Catalysed by 3-oxoacyl-[acyl-carrier protein] reductase: I8T81_07490, I8T81_08465, I8T81_08475, I8T81_08720, I8T81_11485, I8T81_12410, I8T81_12570, fabG.
Step 23: (3R)-3-Hydroxytetradecanoyl-[acyl-carrier protein] <=> trans-Tetradec-2-enoyl-[acp]. (3R)-3-Hydroxytetradecanoyl-[acyl-carrier protein] <=> trans-Tetradec-2-enoyl-[acp] + H2O (R04568, EC 4.2.1.59). Catalysed by 3-hydroxyacyl-[acyl-carrier-protein] dehydratase: fabZ.
Step 24: trans-Tetradec-2-enoyl-[acp] <=> Tetradecanoyl-[acp]. Tetradecanoyl-[acp] + NAD+ <=> trans-Tetradec-2-enoyl-[acp] + NADH + H+ (R04966, EC 1.3.1.9). Catalysed by enoyl-[acyl-carrier protein] reductase I: I8T81_16155. Alternatively: Tetradecanoyl-[acp] + NADP+ <=> trans-Tetradec-2-enoyl-[acp] + NADPH + H+ (R04967, EC 1.3.1.10). Catalysed by enoyl-[acyl-carrier protein] reductase I: I8T81_16155.
Step 25: Tetradecanoyl-[acp] + Malonyl-[acyl-carrier protein] <=> 3-Oxohexadecanoyl-[acp]. Tetradecanoyl-[acp] + Malonyl-[acyl-carrier protein] <=> 3-Oxohexadecanoyl-[acp] + CO2 + Acyl-carrier protein (R04968, EC 2.3.1.41). Catalysed by 3-oxoacyl-[acyl-carrier-protein] synthase I: I8T81_14715, I8T81_18315.
Step 26: 3-Oxohexadecanoyl-[acp] <=> (3R)-3-Hydroxypalmitoyl-[acyl-carrier protein]. (3R)-3-Hydroxypalmitoyl-[acyl-carrier protein] + NADP+ <=> 3-Oxohexadecanoyl-[acp] + NADPH + H+ (R04543, EC 1.1.1.100). Catalysed by 3-oxoacyl-[acyl-carrier protein] reductase: I8T81_07490, I8T81_08465, I8T81_08475, I8T81_08720, I8T81_11485, I8T81_12410, I8T81_12570, fabG.
Step 27: (3R)-3-Hydroxypalmitoyl-[acyl-carrier protein] <=> trans-Hexadec-2-enoyl-[acp]. (3R)-3-Hydroxypalmitoyl-[acyl-carrier protein] <=> trans-Hexadec-2-enoyl-[acp] + H2O (R04544, EC 4.2.1.59). Catalysed by 3-hydroxyacyl-[acyl-carrier-protein] dehydratase: fabZ.
Step 28: trans-Hexadec-2-enoyl-[acp] <=> Hexadecanoyl-[acp]. Hexadecanoyl-[acp] + NAD+ <=> trans-Hexadec-2-enoyl-[acp] + NADH + H+ (R04969, EC 1.3.1.9). Catalysed by enoyl-[acyl-carrier protein] reductase I: I8T81_16155. Alternatively: Hexadecanoyl-[acp] + NADP+ <=> trans-Hexadec-2-enoyl-[acp] + NADPH + H+ (R04970, EC 1.3.1.10). Catalysed by enoyl-[acyl-carrier protein] reductase I: I8T81_16155.

beta-Oxidation (module M00087, complete in this genome)
Step 1: Palmitoyl-CoA <=> trans-Hexadec-2-enoyl-CoA. Palmitoyl-CoA + FAD <=> trans-Hexadec-2-enoyl-CoA + FADH2 (R01279, EC 1.3.8.7, 1.3.8.8, 1.3.99.-). Catalysed by acyl-CoA dehydrogenase: I8T81_02615, I8T81_08655, I8T81_10435, I8T81_13405; long-chain-acyl-CoA dehydrogenase: I8T81_02380, I8T81_06150; acyl-CoA dehydrogenase: I8T81_05750.
Step 2: trans-Hexadec-2-enoyl-CoA <=> (S)-3-Hydroxyhexadecanoyl-CoA. (S)-3-Hydroxyhexadecanoyl-CoA <=> trans-Hexadec-2-enoyl-CoA + H2O (R04738, EC 4.2.1.17). Catalysed by enoyl-CoA hydratase: I8T81_11765, I8T81_12050, I8T81_18165; 3-hydroxyacyl-CoA dehydrogenase / enoyl-CoA hydratase / 3-hydroxybutyryl-CoA epimerase: I8T81_03235; 3-hydroxyacyl-CoA dehydrogenase / enoyl-CoA hydratase / 3-hydroxybutyryl-CoA epimerase / enoyl-CoA isomerase: fadB (I8T81_17215).
Step 3: (S)-3-Hydroxyhexadecanoyl-CoA <=> 3-Oxopalmitoyl-CoA. (S)-3-Hydroxyhexadecanoyl-CoA + NAD+ <=> 3-Oxopalmitoyl-CoA + NADH + H+ (R04737, EC 1.1.1.35). Catalysed by 3-hydroxyacyl-CoA dehydrogenase / enoyl-CoA hydratase / 3-hydroxybutyryl-CoA epimerase: I8T81_03235; 3-hydroxyacyl-CoA dehydrogenase / enoyl-CoA hydratase / 3-hydroxybutyryl-CoA epimerase / enoyl-CoA isomerase: fadB.
Step 4: 3-Oxopalmitoyl-CoA <=> Tetradecanoyl-CoA + Acetyl-CoA. Tetradecanoyl-CoA + Acetyl-CoA <=> CoA + 3-Oxopalmitoyl-CoA (R03991, EC 2.3.1.16). Catalysed by acetyl-CoA acyltransferase: fadA (I8T81_17220).
Step 5: Tetradecanoyl-CoA <=> trans-Tetradec-2-enoyl-CoA. Tetradecanoyl-CoA + FAD <=> trans-Tetradec-2-enoyl-CoA + FADH2 (R03990, EC 1.3.8.7, 1.3.8.8, 1.3.99.-). Catalysed by acyl-CoA dehydrogenase: I8T81_02615, I8T81_08655, I8T81_10435, I8T81_13405; long-chain-acyl-CoA dehydrogenase: I8T81_02380, I8T81_06150; acyl-CoA dehydrogenase: I8T81_05750.
Step 6: trans-Tetradec-2-enoyl-CoA <=> (S)-3-Hydroxytetradecanoyl-CoA. (S)-3-Hydroxytetradecanoyl-CoA <=> trans-Tetradec-2-enoyl-CoA + H2O (R04740, EC 4.2.1.17). Catalysed by enoyl-CoA hydratase: I8T81_11765, I8T81_12050, I8T81_18165; 3-hydroxyacyl-CoA dehydrogenase / enoyl-CoA hydratase / 3-hydroxybutyryl-CoA epimerase: I8T81_03235; 3-hydroxyacyl-CoA dehydrogenase / enoyl-CoA hydratase / 3-hydroxybutyryl-CoA epimerase / enoyl-CoA isomerase: fadB.
Step 7: (S)-3-Hydroxytetradecanoyl-CoA <=> 3-Oxotetradecanoyl-CoA. (S)-3-Hydroxytetradecanoyl-CoA + NAD+ <=> 3-Oxotetradecanoyl-CoA + NADH (R04739, EC 1.1.1.35). Catalysed by 3-hydroxyacyl-CoA dehydrogenase / enoyl-CoA hydratase / 3-hydroxybutyryl-CoA epimerase: I8T81_03235; 3-hydroxyacyl-CoA dehydrogenase / enoyl-CoA hydratase / 3-hydroxybutyryl-CoA epimerase / enoyl-CoA isomerase: fadB.
Step 8: 3-Oxotetradecanoyl-CoA <=> Lauroyl-CoA + Acetyl-CoA. Lauroyl-CoA + Acetyl-CoA <=> CoA + 3-Oxotetradecanoyl-CoA (R03858, EC 2.3.1.16). Catalysed by acetyl-CoA acyltransferase: fadA.
Step 9: Lauroyl-CoA <=> 2-trans-Dodecenoyl-CoA. Lauroyl-CoA + FAD <=> 2-trans-Dodecenoyl-CoA + FADH2 (R03857, EC 1.3.8.7, 1.3.8.8, 1.3.99.-). Catalysed by acyl-CoA dehydrogenase: I8T81_02615, I8T81_08655, I8T81_10435, I8T81_13405; long-chain-acyl-CoA dehydrogenase: I8T81_02380, I8T81_06150; acyl-CoA dehydrogenase: I8T81_05750.
Step 10: 2-trans-Dodecenoyl-CoA <=> (S)-3-Hydroxydodecanoyl-CoA. (S)-3-Hydroxydodecanoyl-CoA <=> 2-trans-Dodecenoyl-CoA + H2O (R04170, EC 4.2.1.17). Catalysed by enoyl-CoA hydratase: I8T81_11765, I8T81_12050, I8T81_18165; 3-hydroxyacyl-CoA dehydrogenase / enoyl-CoA hydratase / 3-hydroxybutyryl-CoA epimerase: I8T81_03235; 3-hydroxyacyl-CoA dehydrogenase / enoyl-CoA hydratase / 3-hydroxybutyryl-CoA epimerase / enoyl-CoA isomerase: fadB.
Step 11: (S)-3-Hydroxydodecanoyl-CoA <=> 3-Oxododecanoyl-CoA. (S)-3-Hydroxydodecanoyl-CoA + NAD+ <=> 3-Oxododecanoyl-CoA + NADH + H+ (R04741, EC 1.1.1.35). Catalysed by 3-hydroxyacyl-CoA dehydrogenase / enoyl-CoA hydratase / 3-hydroxybutyryl-CoA epimerase: I8T81_03235; 3-hydroxyacyl-CoA dehydrogenase / enoyl-CoA hydratase / 3-hydroxybutyryl-CoA epimerase / enoyl-CoA isomerase: fadB.
Step 12: 3-Oxododecanoyl-CoA <=> Decanoyl-CoA + Acetyl-CoA. Decanoyl-CoA + Acetyl-CoA <=> CoA + 3-Oxododecanoyl-CoA (R04742, EC 2.3.1.16). Catalysed by acetyl-CoA acyltransferase: fadA.
Step 13: Decanoyl-CoA <=> trans-Dec-2-enoyl-CoA. Decanoyl-CoA + FAD <=> trans-Dec-2-enoyl-CoA + FADH2 (R04754, EC 1.3.8.7, 1.3.8.8, 1.3.99.-). Catalysed by acyl-CoA dehydrogenase: I8T81_02615, I8T81_08655, I8T81_10435, I8T81_13405; long-chain-acyl-CoA dehydrogenase: I8T81_02380, I8T81_06150; acyl-CoA dehydrogenase: I8T81_05750.
Step 14: trans-Dec-2-enoyl-CoA <=> (S)-Hydroxydecanoyl-CoA. (S)-Hydroxydecanoyl-CoA <=> trans-Dec-2-enoyl-CoA + H2O (R04744, EC 4.2.1.17). Catalysed by enoyl-CoA hydratase: I8T81_11765, I8T81_12050, I8T81_18165; 3-hydroxyacyl-CoA dehydrogenase / enoyl-CoA hydratase / 3-hydroxybutyryl-CoA epimerase: I8T81_03235; 3-hydroxyacyl-CoA dehydrogenase / enoyl-CoA hydratase / 3-hydroxybutyryl-CoA epimerase / enoyl-CoA isomerase: fadB.
Step 15: (S)-Hydroxydecanoyl-CoA <=> 3-Oxodecanoyl-CoA. Reaction R04743. No gene is listed for this step.
Step 16: 3-Oxodecanoyl-CoA <=> Octanoyl-CoA + Acetyl-CoA. Octanoyl-CoA + Acetyl-CoA <=> CoA + 3-Oxodecanoyl-CoA (R03778, EC 2.3.1.16). Catalysed by acetyl-CoA acyltransferase: fadA.
Step 17: Octanoyl-CoA <=> trans-Oct-2-enoyl-CoA. Octanoyl-CoA + FAD <=> trans-Oct-2-enoyl-CoA + FADH2 (R03777, EC 1.3.8.7, 1.3.8.8, 1.3.99.-). Catalysed by acyl-CoA dehydrogenase: I8T81_02615, I8T81_08655, I8T81_10435, I8T81_13405; long-chain-acyl-CoA dehydrogenase: I8T81_02380, I8T81_06150; acyl-CoA dehydrogenase: I8T81_05750.
Step 18: trans-Oct-2-enoyl-CoA <=> (S)-3-Hydroxyoctanoyl-CoA. (S)-3-Hydroxyoctanoyl-CoA <=> trans-Oct-2-enoyl-CoA + H2O (R04746, EC 4.2.1.17). Catalysed by enoyl-CoA hydratase: I8T81_11765, I8T81_12050, I8T81_18165; 3-hydroxyacyl-CoA dehydrogenase / enoyl-CoA hydratase / 3-hydroxybutyryl-CoA epimerase: I8T81_03235; 3-hydroxyacyl-CoA dehydrogenase / enoyl-CoA hydratase / 3-hydroxybutyryl-CoA epimerase / enoyl-CoA isomerase: fadB.
Step 19: (S)-3-Hydroxyoctanoyl-CoA <=> 3-Oxooctanoyl-CoA. (S)-3-Hydroxyoctanoyl-CoA + NAD+ <=> 3-Oxooctanoyl-CoA + NADH + H+ (R04745, EC 1.1.1.35). Catalysed by 3-hydroxyacyl-CoA dehydrogenase / enoyl-CoA hydratase / 3-hydroxybutyryl-CoA epimerase: I8T81_03235; 3-hydroxyacyl-CoA dehydrogenase / enoyl-CoA hydratase / 3-hydroxybutyryl-CoA epimerase / enoyl-CoA isomerase: fadB.
Step 20: 3-Oxooctanoyl-CoA <=> Hexanoyl-CoA + Acetyl-CoA. Hexanoyl-CoA + Acetyl-CoA <=> CoA + 3-Oxooctanoyl-CoA (R04747, EC 2.3.1.16). Catalysed by acetyl-CoA acyltransferase: fadA.
Step 21: Hexanoyl-CoA <=> trans-Hex-2-enoyl-CoA. Hexanoyl-CoA + FAD <=> trans-Hex-2-enoyl-CoA + FADH2 (R04751, EC 1.3.8.1, 1.3.8.7, 1.3.8.8, 1.3.99.-). Catalysed by butyryl-CoA dehydrogenase: I8T81_18170; acyl-CoA dehydrogenase: I8T81_02615, I8T81_08655, I8T81_10435, I8T81_13405; long-chain-acyl-CoA dehydrogenase: I8T81_02380, I8T81_06150; acyl-CoA dehydrogenase: I8T81_05750.
Step 22: trans-Hex-2-enoyl-CoA <=> (S)-Hydroxyhexanoyl-CoA. (S)-Hydroxyhexanoyl-CoA <=> trans-Hex-2-enoyl-CoA + H2O (R04749, EC 4.2.1.17). Catalysed by enoyl-CoA hydratase: I8T81_11765, I8T81_12050, I8T81_18165; 3-hydroxyacyl-CoA dehydrogenase / enoyl-CoA hydratase / 3-hydroxybutyryl-CoA epimerase: I8T81_03235; 3-hydroxyacyl-CoA dehydrogenase / enoyl-CoA hydratase / 3-hydroxybutyryl-CoA epimerase / enoyl-CoA isomerase: fadB.
Step 23: (S)-Hydroxyhexanoyl-CoA <=> 3-Oxohexanoyl-CoA. (S)-Hydroxyhexanoyl-CoA + NAD+ <=> 3-Oxohexanoyl-CoA + NADH + H+ (R04748, EC 1.1.1.35). Catalysed by 3-hydroxyacyl-CoA dehydrogenase / enoyl-CoA hydratase / 3-hydroxybutyryl-CoA epimerase: I8T81_03235; 3-hydroxyacyl-CoA dehydrogenase / enoyl-CoA hydratase / 3-hydroxybutyryl-CoA epimerase / enoyl-CoA isomerase: fadB.
Step 24: 3-Oxohexanoyl-CoA <=> Butanoyl-CoA + Acetyl-CoA. Acetyl-CoA + Butanoyl-CoA <=> CoA + 3-Oxohexanoyl-CoA (R01177, EC 2.3.1.16, 2.3.1.9). Catalysed by acetyl-CoA C-acetyltransferase: I8T81_03240, I8T81_03280, I8T81_07485, I8T81_10055; acetyl-CoA acyltransferase: fadA.
Step 25: Butanoyl-CoA <=> Crotonoyl-CoA. Butanoyl-CoA + FAD <=> FADH2 + Crotonoyl-CoA (R01175, EC 1.3.8.1, 1.3.8.7, 1.3.99.-). Catalysed by butyryl-CoA dehydrogenase: I8T81_18170; acyl-CoA dehydrogenase: I8T81_02615, I8T81_08655, I8T81_10435, I8T81_13405; acyl-CoA dehydrogenase: I8T81_05750.
Step 26: Crotonoyl-CoA <=> (S)-3-Hydroxybutanoyl-CoA. (S)-3-Hydroxybutanoyl-CoA <=> Crotonoyl-CoA + H2O (R03026, EC 4.2.1.17). Catalysed by enoyl-CoA hydratase: I8T81_11765, I8T81_12050, I8T81_18165; 3-hydroxyacyl-CoA dehydrogenase / enoyl-CoA hydratase / 3-hydroxybutyryl-CoA epimerase: I8T81_03235; 3-hydroxyacyl-CoA dehydrogenase / enoyl-CoA hydratase / 3-hydroxybutyryl-CoA epimerase / enoyl-CoA isomerase: fadB.
Step 27: (S)-3-Hydroxybutanoyl-CoA <=> Acetoacetyl-CoA. (S)-3-Hydroxybutanoyl-CoA + NAD+ <=> Acetoacetyl-CoA + NADH + H+ (R01975, EC 1.1.1.35). Catalysed by 3-hydroxyacyl-CoA dehydrogenase / enoyl-CoA hydratase / 3-hydroxybutyryl-CoA epimerase: I8T81_03235; 3-hydroxyacyl-CoA dehydrogenase / enoyl-CoA hydratase / 3-hydroxybutyryl-CoA epimerase / enoyl-CoA isomerase: fadB.
Step 28: Acetoacetyl-CoA <=> Acetyl-CoA. 2 Acetyl-CoA <=> CoA + Acetoacetyl-CoA (R00238, EC 2.3.1.16, 2.3.1.9). Catalysed by acetyl-CoA C-acetyltransferase: I8T81_03240, I8T81_03280, I8T81_07485, I8T81_10055; acetyl-CoA acyltransferase: fadA.

Citrate cycle (TCA cycle, Krebs cycle) (module M00009, complete in this genome)
Step 1: Acetyl-CoA + Oxaloacetate <=> Citrate. Citrate + CoA <=> Acetyl-CoA + H2O + Oxaloacetate (R00351, EC 2.3.3.1, 2.3.3.5). Catalysed by citrate synthase: gltA (I8T81_04005); 2-methylcitrate synthase: prpC (I8T81_18355).
Step 2: Citrate <=> Isocitrate. Citrate <=> cis-Aconitate + H2O (R01325, EC 4.2.1.3). Catalysed by aconitate hydratase 2 / 2-methylisocitrate dehydratase: I8T81_07095; aconitate hydratase A / 2-methylisocitrate dehydratase: acnA (I8T81_16060). Then: Isocitrate <=> cis-Aconitate + H2O (R01900, EC 4.2.1.3). Catalysed by aconitate hydratase 2 / 2-methylisocitrate dehydratase: I8T81_07095; aconitate hydratase A / 2-methylisocitrate dehydratase: acnA. Alternatively: Citrate <=> Isocitrate (R01324, EC 4.2.1.3). Catalysed by aconitate hydratase 2 / 2-methylisocitrate dehydratase: I8T81_07095; aconitate hydratase A / 2-methylisocitrate dehydratase: acnA.
Step 3: Isocitrate <=> 2-Oxoglutarate. Isocitrate + NADP+ <=> Oxalosuccinate + NADPH + H+ (R01899, EC 1.1.1.42). Catalysed by isocitrate dehydrogenase: I8T81_05175, icd (I8T81_05185). Then: Oxalosuccinate <=> 2-Oxoglutarate + CO2 (R00268, EC 1.1.1.42). Catalysed by isocitrate dehydrogenase: I8T81_05175, icd. Alternatively: Isocitrate + NADP+ <=> 2-Oxoglutarate + CO2 + NADPH + H+ (R00267, EC 1.1.1.42). Catalysed by isocitrate dehydrogenase: I8T81_05175, icd.
Step 4: 2-Oxoglutarate + Enzyme N6-(lipoyl)lysine => [Dihydrolipoyllysine-residue succinyltransferase] S-succinyldihydrolipoyllysine. 2-Oxoglutarate + Thiamin diphosphate <=> 3-Carboxy-1-hydroxypropyl-ThPP + CO2 (R00621, EC 1.2.4.2). Catalysed by 2-oxoglutarate dehydrogenase E1 component: I8T81_04040. Then: 3-Carboxy-1-hydroxypropyl-ThPP + Enzyme N6-(lipoyl)lysine <=> [Dihydrolipoyllysine-residue succinyltransferase] S-succinyldihydrolipoyllysine + Thiamin diphosphate (R03316, EC 1.2.4.2). Catalysed by 2-oxoglutarate dehydrogenase E1 component: I8T81_04040. Alternatively: 2-Oxoglutarate + Enzyme N6-(lipoyl)lysine <=> [Dihydrolipoyllysine-residue succinyltransferase] S-succinyldihydrolipoyllysine + CO2 (R01700, EC 1.2.4.2). Catalysed by 2-oxoglutarate dehydrogenase E1 component: I8T81_04040.
Step 5: [Dihydrolipoyllysine-residue succinyltransferase] S-succinyldihydrolipoyllysine => Succinyl-CoA + Enzyme N6-(dihydrolipoyl)lysine. Succinyl-CoA + Enzyme N6-(dihydrolipoyl)lysine <=> CoA + [Dihydrolipoyllysine-residue succinyltransferase] S-succinyldihydrolipoyllysine (R02570, EC 2.3.1.61). Catalysed by 2-oxoglutarate dehydrogenase E2 component (dihydrolipoamide succinyltransferase): odhB (I8T81_04045).
Step 6: Enzyme N6-(dihydrolipoyl)lysine <=> Enzyme N6-(lipoyl)lysine. Enzyme N6-(dihydrolipoyl)lysine + NAD+ <=> Enzyme N6-(lipoyl)lysine + NADH + H+ (R07618, EC 1.8.1.4). Catalysed by dihydrolipoyl dehydrogenase: I8T81_02800, lpdA (I8T81_04050), lpdA (I8T81_10150).
Step 7: Succinyl-CoA <=> Succinate. ATP + Succinate + CoA <=> ADP + Orthophosphate + Succinyl-CoA (R00405, EC 6.2.1.5). Catalysed by succinyl-CoA synthetase alpha subunit: sucD (I8T81_04060); succinyl-CoA synthetase beta subunit: sucC (I8T81_04055). Alternatively: Succinyl-CoA + Acetate <=> Acetyl-CoA + Succinate (R10343, EC 2.8.3.18). Catalysed by succinyl-CoA:acetate CoA-transferase: I8T81_01460.
Step 8: Succinate <=> Fumarate. Quinone + Succinate <=> Hydroquinone + Fumarate (R02164, EC 1.3.5.1). Catalysed by succinate dehydrogenase flavoprotein subunit: I8T81_04020; succinate dehydrogenase iron-sulfur subunit: I8T81_04025; succinate dehydrogenase cytochrome b subunit: sdhC (I8T81_04010); succinate dehydrogenase membrane anchor subunit: sdhD (I8T81_04015).
Step 9: Fumarate <=> (S)-Malate. (S)-Malate <=> Fumarate + H2O (R01082, EC 4.2.1.2). Catalysed by fumarate hydratase, class I: I8T81_16315; fumarate hydratase, class II: fumC (I8T81_07770).
Step 10: (S)-Malate <=> Oxaloacetate. (S)-Malate + NAD+ <=> Oxaloacetate + NADH + H+ (R00342, EC 1.1.1.37). Catalysed by malate dehydrogenase: I8T81_02540. Alternatively: (S)-Malate + Quinone <=> Oxaloacetate + Hydroquinone (R00361, EC 1.1.5.4). Catalysed by malate dehydrogenase (quinone): mqo (I8T81_14385).

Tetrahydrofolate biosynthesis, GTP => THF (module M00126, complete in this genome)
Step 1: GTP <=> Formamidopyrimidine nucleoside triphosphate. GTP + H2O <=> Formamidopyrimidine nucleoside triphosphate (R00428, EC 3.5.4.16). Catalysed by GTP cyclohydrolase IA: folE (I8T81_05600); GTP cyclohydrolase IB: I8T81_12670.
Step 2: Formamidopyrimidine nucleoside triphosphate <=> 2,5-Diaminopyrimidine nucleoside triphosphate. Formamidopyrimidine nucleoside triphosphate + H2O <=> 2,5-Diaminopyrimidine nucleoside triphosphate + Formate (R05046, EC 3.5.4.16). Catalysed by GTP cyclohydrolase IA: folE; GTP cyclohydrolase IB: I8T81_12670.
Step 3: 2,5-Diaminopyrimidine nucleoside triphosphate <=> 2,5-Diamino-6-(5'-triphosphoryl-3',4'-trihydroxy-2'-oxopentyl)-amino-4-oxopyrimidine (R05048, EC 3.5.4.16). Catalysed by GTP cyclohydrolase IA: folE; GTP cyclohydrolase IB: I8T81_12670.
Step 4: 2,5-Diamino-6-(5'-triphosphoryl-3',4'-trihydroxy-2'-oxopentyl)-amino-4-oxopyrimidine <=> 7,8-Dihydroneopterin 3'-triphosphate. 7,8-Dihydroneopterin 3'-triphosphate + H2O <=> 2,5-Diamino-6-(5'-triphosphoryl-3',4'-trihydroxy-2'-oxopentyl)-amino-4-oxopyrimidine (R04639, EC 3.5.4.16). Catalysed by GTP cyclohydrolase IA: folE; GTP cyclohydrolase IB: I8T81_12670.
Step 5: 7,8-Dihydroneopterin 3'-triphosphate <=> Dihydroneopterin phosphate. Reaction R04638. No gene is listed for this step.
Step 6: Dihydroneopterin phosphate <=> 7,8-Dihydroneopterin. Reaction R04621. No gene is listed for this step.
Alternative to steps 5-6: 7,8-Dihydroneopterin 3'-triphosphate <=> 7,8-Dihydroneopterin. 7,8-Dihydroneopterin 3'-triphosphate + 3 H2O <=> 7,8-Dihydroneopterin + 3 Orthophosphate (R04620, EC 3.1.3.1). Catalysed by alkaline phosphatase D: I8T81_04185.
Step 7: 7,8-Dihydroneopterin <=> 6-(Hydroxymethyl)-7,8-dihydropterin. 7,8-Dihydroneopterin <=> Glycolaldehyde + 6-(Hydroxymethyl)-7,8-dihydropterin (R03504, EC 4.1.2.25). Catalysed by 7,8-dihydroneopterin aldolase/epimerase/oxygenase: folB (I8T81_07020).
Step 8: 6-(Hydroxymethyl)-7,8-dihydropterin <=> 6-Hydroxymethyl-7,8-dihydropterin diphosphate. ATP + 6-(Hydroxymethyl)-7,8-dihydropterin <=> AMP + 6-Hydroxymethyl-7,8-dihydropterin diphosphate (R03503, EC 2.7.6.3). Catalysed by 2-amino-4-hydroxy-6-hydroxymethyldihydropteridine diphosphokinase: I8T81_07025, folK (I8T81_15920).
Step 9: From the product of step 7: 6-(Hydroxymethyl)-7,8-dihydropterin <=> Dihydropteroate. 6-(Hydroxymethyl)-7,8-dihydropterin + 4-Aminobenzoate <=> Dihydropteroate + H2O (R03066, EC 2.5.1.15). Catalysed by dihydropteroate synthase: folP (I8T81_04165).
Step 10: From the product of step 8: 6-Hydroxymethyl-7,8-dihydropterin diphosphate <=> Dihydropteroate. 6-Hydroxymethyl-7,8-dihydropterin diphosphate + 4-Aminobenzoate <=> Diphosphate + Dihydropteroate (R03067, EC 2.5.1.15). Catalysed by dihydropteroate synthase: folP.
Step 11: Dihydropteroate <=> Dihydrofolate. ATP + Dihydropteroate + L-Glutamate <=> ADP + Orthophosphate + Dihydrofolate (R02237, EC 6.3.2.12, 6.3.2.17). Catalysed by dihydrofolate synthase / folylpolyglutamate synthase: folC (I8T81_03170).
Step 12: Dihydrofolate <=> Tetrahydrofolate. Tetrahydrofolate + NAD+ <=> Dihydrofolate + NADH + H+ (R00936, EC 1.5.1.3). Catalysed by dihydrofolate reductase: I8T81_16430. Alternatively: Tetrahydrofolate + NADP+ <=> Dihydrofolate + NADPH + H+ (R00939, EC 1.5.1.3). Catalysed by dihydrofolate reductase: I8T81_16430.

De novo purine biosynthesis, PRPP + glutamine => IMP (module M00048, complete in this genome)
Step 1: 5-Phospho-alpha-D-ribose 1-diphosphate + L-Glutamine <=> 5-Phosphoribosylamine. 5-Phosphoribosylamine + Diphosphate + L-Glutamate <=> L-Glutamine + 5-Phospho-alpha-D-ribose 1-diphosphate + H2O (R01072, EC 2.4.2.14). Catalysed by amidophosphoribosyltransferase: purF (I8T81_06310).
Step 2: 5-Phosphoribosylamine <=> 5'-Phosphoribosylglycinamide. ATP + 5-Phosphoribosylamine + Glycine <=> ADP + Orthophosphate + 5'-Phosphoribosylglycinamide (R04144, EC 6.3.4.13). Catalysed by phosphoribosylamine---glycine ligase: purD (I8T81_06800).
Step 3: 5'-Phosphoribosylglycinamide <=> 5'-Phosphoribosyl-N-formylglycinamide. 10-Formyltetrahydrofolate + 5'-Phosphoribosylglycinamide <=> Tetrahydrofolate + 5'-Phosphoribosyl-N-formylglycinamide (R04325, EC 2.1.2.2). Catalysed by phosphoribosylglycinamide formyltransferase 1: I8T81_04685. Alternatively: Formate + ATP + 5'-Phosphoribosylglycinamide <=> ADP + Orthophosphate + 5'-Phosphoribosyl-N-formylglycinamide (R06974, EC 6.3.1.21). Catalysed by phosphoribosylglycinamide formyltransferase 2: purT (I8T81_11210).
Step 4: 5'-Phosphoribosyl-N-formylglycinamide <=> 2-(Formamido)-N1-(5'-phosphoribosyl)acetamidine. ATP + 5'-Phosphoribosyl-N-formylglycinamide + L-Glutamine + H2O <=> ADP + Orthophosphate + 2-(Formamido)-N1-(5'-phosphoribosyl)acetamidine + L-Glutamate (R04463, EC 6.3.5.3). Catalysed by phosphoribosylformylglycinamidine synthase: purL (I8T81_04800).
Step 5: 2-(Formamido)-N1-(5'-phosphoribosyl)acetamidine <=> Aminoimidazole ribotide. ATP + 2-(Formamido)-N1-(5'-phosphoribosyl)acetamidine <=> ADP + Orthophosphate + Aminoimidazole ribotide (R04208, EC 6.3.3.1). Catalysed by phosphoribosylformylglycinamidine cyclo-ligase: purM (I8T81_04690).
Step 6: Aminoimidazole ribotide <=> 5-Carboxyamino-1-(5-phospho-D-ribosyl)imidazole. ATP + Aminoimidazole ribotide + HCO3- <=> ADP + Orthophosphate + 5-Carboxyamino-1-(5-phospho-D-ribosyl)imidazole (R07404, EC 6.3.4.18). Catalysed by 5-(carboxyamino)imidazole ribonucleotide synthase: I8T81_18760.
Step 7: 5-Carboxyamino-1-(5-phospho-D-ribosyl)imidazole <=> 1-(5-Phospho-D-ribosyl)-5-amino-4-imidazolecarboxylate (R07405, EC 5.4.99.18). Catalysed by 5-(carboxyamino)imidazole ribonucleotide mutase: purE (I8T81_18765).
Step 8: 1-(5-Phospho-D-ribosyl)-5-amino-4-imidazolecarboxylate <=> 1-(5'-Phosphoribosyl)-5-amino-4-(N-succinocarboxamide)-imidazole. ATP + 1-(5-Phospho-D-ribosyl)-5-amino-4-imidazolecarboxylate + L-Aspartate <=> ADP + Orthophosphate + 1-(5'-Phosphoribosyl)-5-amino-4-(N-succinocarboxamide)-imidazole (R04591, EC 6.3.2.6). Catalysed by phosphoribosylaminoimidazole-succinocarboxamide synthase: purC (I8T81_00295).
Step 9: 1-(5'-Phosphoribosyl)-5-amino-4-(N-succinocarboxamide)-imidazole <=> 1-(5'-Phosphoribosyl)-5-amino-4-imidazolecarboxamide. 1-(5'-Phosphoribosyl)-5-amino-4-(N-succinocarboxamide)-imidazole <=> Fumarate + 1-(5'-Phosphoribosyl)-5-amino-4-imidazolecarboxamide (R04559, EC 4.3.2.2). Catalysed by adenylosuccinate lyase: purB (I8T81_05375).
Step 10: 1-(5'-Phosphoribosyl)-5-amino-4-imidazolecarboxamide <=> 1-(5'-Phosphoribosyl)-5-formamido-4-imidazolecarboxamide. 10-Formyltetrahydrofolate + 1-(5'-Phosphoribosyl)-5-amino-4-imidazolecarboxamide <=> Tetrahydrofolate + 1-(5'-Phosphoribosyl)-5-formamido-4-imidazolecarboxamide (R04560, EC 2.1.2.3). Catalysed by phosphoribosylaminoimidazolecarboxamide formyltransferase / IMP cyclohydrolase: purH (I8T81_06805).
